A KEGG organism pathway
Organism: Streptomyces cyaneofuscatus (Prokaryotes > Bacteria > Actinomycetota > Streptomyces) (part 4 of 9)
Projected from a reference pathway through KEGG orthologs, so not all of it need apply to this organism.

Reaction sequence 57
(7) Precorrin 6X <=> Precorrin 6Y. Precorrin 6Y + NADP+ <=> Precorrin 6X + NADPH + H+ (R05150, EC 1.3.1.54). Catalysed by precorrin-6A/cobalt-precorrin-6A reductase: R2B67_17065.
(8) Precorrin 6Y <=> Precorrin 8X. 2 S-Adenosyl-L-methionine + Precorrin 6Y <=> 2 S-Adenosyl-L-homocysteine + Precorrin 8X + CO2 (R05149, EC 2.1.1.132). Catalysed by precorrin-6B C5,15-methyltransferase / cobalt-precorrin-6B C5,C15-methyltransferase: cbiE (R2B67_17135), cbiE (R2B67_30905).
(9) Precorrin 8X <=> Hydrogenobyrinate (R05177, EC 5.4.99.61). Catalysed by precorrin-8X/cobalt-precorrin-8 methylmutase: R2B67_17055.
(10) Hydrogenobyrinate <=> Hydrogenobyrinate a,c diamide. Hydrogenobyrinate + 2 L-Glutamine + 2 ATP + 2 H2O <=> Hydrogenobyrinate a,c diamide + 2 Orthophosphate + 2 L-Glutamate + 2 ADP (R05224, EC 6.3.5.9). Catalysed by cobyrinic acid a,c-diamide synthase: R2B67_29225.
(11) Hydrogenobyrinate a,c diamide <=> Cob(II)yrinate a,c diamide. Hydrogenobyrinate a,c diamide + Cobalt ion + ATP + H2O <=> Cob(II)yrinate a,c diamide + Orthophosphate + ADP + H+ (R05227, EC 6.6.1.2). Catalysed by cobaltochelatase CobN: cobN (R2B67_17045).

Reaction sequence 58 (genes listed for only part of it)
(1) GTP <=> Formamidopyrimidine nucleoside triphosphate. GTP + H2O <=> Formamidopyrimidine nucleoside triphosphate (R00428, EC 3.5.4.16). Catalysed by GTP cyclohydrolase IA: folE (R2B67_20215).
(2) Formamidopyrimidine nucleoside triphosphate <=> 2,5-Diaminopyrimidine nucleoside triphosphate. Formamidopyrimidine nucleoside triphosphate + H2O <=> 2,5-Diaminopyrimidine nucleoside triphosphate + Formate (R05046, EC 3.5.4.16). Catalysed by GTP cyclohydrolase IA: folE.
(3) 2,5-Diaminopyrimidine nucleoside triphosphate <=> 2,5-Diamino-6-(5'-triphosphoryl-3',4'-trihydroxy-2'-oxopentyl)-amino-4-oxopyrimidine (R05048, EC 3.5.4.16). Catalysed by GTP cyclohydrolase IA: folE.
(4) 2,5-Diamino-6-(5'-triphosphoryl-3',4'-trihydroxy-2'-oxopentyl)-amino-4-oxopyrimidine <=> 7,8-Dihydroneopterin 3'-triphosphate. 7,8-Dihydroneopterin 3'-triphosphate + H2O <=> 2,5-Diamino-6-(5'-triphosphoryl-3',4'-trihydroxy-2'-oxopentyl)-amino-4-oxopyrimidine (R04639, EC 3.5.4.16). Catalysed by GTP cyclohydrolase IA: folE.
(5) 7,8-Dihydroneopterin 3'-triphosphate <=> Dihydroneopterin phosphate. Reaction R04638. No gene is listed for this step.
(6) Dihydroneopterin phosphate <=> 7,8-Dihydroneopterin. Reaction R04621. No gene is listed for this step.
Alternative to steps 5-6: 7,8-Dihydroneopterin 3'-triphosphate <=> 7,8-Dihydroneopterin. 7,8-Dihydroneopterin 3'-triphosphate + 3 H2O <=> 7,8-Dihydroneopterin + 3 Orthophosphate (R04620, EC 3.1.3.1). Catalysed by alkaline phosphatase D: R2B67_27085, R2B67_28190, R2B67_32160.
(7) 7,8-Dihydroneopterin <=> 6-(Hydroxymethyl)-7,8-dihydropterin. 7,8-Dihydroneopterin <=> Glycolaldehyde + 6-(Hydroxymethyl)-7,8-dihydropterin (R03504, EC 4.1.2.25). Catalysed by 7,8-dihydroneopterin aldolase/epimerase/oxygenase: folB (R2B67_20230).
(8) 6-(Hydroxymethyl)-7,8-dihydropterin <=> 6-Hydroxymethyl-7,8-dihydropterin diphosphate. ATP + 6-(Hydroxymethyl)-7,8-dihydropterin <=> AMP + 6-Hydroxymethyl-7,8-dihydropterin diphosphate (R03503, EC 2.7.6.3). Catalysed by 2-amino-4-hydroxy-6-hydroxymethyldihydropteridine diphosphokinase: folK (R2B67_20225).
(9) From the product of step 7: 6-(Hydroxymethyl)-7,8-dihydropterin <=> Dihydropteroate. 6-(Hydroxymethyl)-7,8-dihydropterin + 4-Aminobenzoate <=> Dihydropteroate + H2O (R03066, EC 2.5.1.15). Catalysed by dihydropteroate synthase: folP (R2B67_10980), folP (R2B67_20240).
(10) From the product of step 8: 6-Hydroxymethyl-7,8-dihydropterin diphosphate <=> Dihydropteroate. 6-Hydroxymethyl-7,8-dihydropterin diphosphate + 4-Aminobenzoate <=> Diphosphate + Dihydropteroate (R03067, EC 2.5.1.15). Catalysed by dihydropteroate synthase: folP.
(11) Dihydropteroate <=> Dihydrofolate. ATP + Dihydropteroate + L-Glutamate <=> ADP + Orthophosphate + Dihydrofolate (R02237, EC 6.3.2.12, 6.3.2.17). Catalysed by dihydrofolate synthase / folylpolyglutamate synthase: R2B67_25215.
(12) Dihydrofolate <=> Tetrahydrofolate. Reaction R00936 or R00939. No gene is listed for this step.

Reaction sequence 59 (genes listed for only part of it)
(1) L-Lysine <=> 5-Aminopentanamide. L-Lysine + Oxygen <=> 5-Aminopentanamide + CO2 + H2O (R00449, EC 1.13.12.2). Catalysed by lysine 2-monooxygenase: R2B67_31380.
(2) 5-Aminopentanamide <=> 5-Aminopentanoate. 5-Aminopentanamide + H2O <=> 5-Aminopentanoate + Ammonia (R02273, EC 3.5.1.30). Catalysed by 5-aminopentanamidase: R2B67_31375.
(3) 5-Aminopentanoate <=> 5-Oxopentanoate. 5-Aminopentanoate + 2-Oxoglutarate <=> 5-Oxopentanoate + L-Glutamate (R02274, EC 2.6.1.48). Catalysed by 4-aminobutyrate aminotransferase / (S)-3-amino-2-methylpropionate transaminase / 5-aminovalerate transaminase: gabT.
(4) 5-Oxopentanoate <=> Glutarate. 5-Oxopentanoate + NAD+ + H2O <=> Glutarate + NADH + H+ (R02401, EC 1.2.1.20). Catalysed by succinate-semialdehyde dehydrogenase / glutarate-semialdehyde dehydrogenase: R2B67_00465, R2B67_02685, R2B67_12990, R2B67_34985.
(5) Glutarate + 2-Oxoglutarate <=> (S)-2-Hydroxyglutarate + Succinate. Reaction R12216. No gene is listed for this step.
(6) (S)-2-Hydroxyglutarate <=> 2-Oxoglutarate. (S)-2-Hydroxyglutarate + Quinone <=> 2-Oxoglutarate + Hydroquinone (R12217, EC 1.1.5.13). Catalysed by (S)-2-hydroxyglutarate dehydrogenase: lhgO (R2B67_16625).
(7) From the product of step 4: Glutarate <=> Glutaryl-CoA. Reaction R13035. No gene is listed for this step.
(8) Glutaryl-CoA <=> Crotonoyl-CoA. Glutaryl-CoA + Electron-transferring flavoprotein <=> Crotonoyl-CoA + Reduced electron-transferring flavoprotein + CO2 (R02488, EC 1.3.8.6). Catalysed by glutaryl-CoA dehydrogenase: R2B67_29830.
(9) Crotonoyl-CoA <=> (S)-3-Hydroxybutanoyl-CoA. Reaction R03026 (R2B67_04725, R2B67_09275, R2B67_03465), as in step 26 of reaction sequence 1.
(10) (S)-3-Hydroxybutanoyl-CoA <=> Acetoacetyl-CoA. Reaction R01975 (R2B67_03465), as in step 27 of reaction sequence 1.
(11) Acetoacetyl-CoA <=> Acetyl-CoA. Reaction R00238 (R2B67_03470, R2B67_05485, R2B67_09635, R2B67_20845, R2B67_22275, R2B67_26825, R2B67_28465, R2B67_35175, R2B67_06075), as in step 28 of reaction sequence 1.

Reaction sequence 60 (genes listed for only part of it)
(1) L-Leucine <=> 4-Methyl-2-oxopentanoate. L-Leucine + 2-Oxoglutarate <=> 4-Methyl-2-oxopentanoate + L-Glutamate (R01090, EC 2.6.1.42). Catalysed by branched-chain amino acid aminotransferase: R2B67_08745, R2B67_30975.
(2) 4-Methyl-2-oxopentanoate + Enzyme N6-(lipoyl)lysine => [Dihydrolipoyllysine-residue (2-methylpropanoyl)transferase] S-(3-methylbutanoyl)dihydrolipoyllysine. 4-Methyl-2-oxopentanoate + Thiamin diphosphate <=> 3-Methyl-1-hydroxybutyl-ThPP + CO2 (R07601, EC 1.2.4.4). Catalysed by 2-oxoisovalerate dehydrogenase E1 component subunit alpha: pdhA (R2B67_18245), pdhA (R2B67_18330); 2-oxoisovalerate dehydrogenase E1 component subunit beta: R2B67_18250, R2B67_18335. Then: 3-Methyl-1-hydroxybutyl-ThPP + Enzyme N6-(lipoyl)lysine <=> [Dihydrolipoyllysine-residue (2-methylpropanoyl)transferase] S-(3-methylbutanoyl)dihydrolipoyllysine + Thiamin diphosphate (R07602, EC 1.2.4.4). Catalysed by 2-oxoisovalerate dehydrogenase E1 component subunit alpha: pdhA; 2-oxoisovalerate dehydrogenase E1 component subunit beta: R2B67_18250, R2B67_18335.
(3) [Dihydrolipoyllysine-residue (2-methylpropanoyl)transferase] S-(3-methylbutanoyl)dihydrolipoyllysine <=> 3-Methylbutanoyl-CoA + Enzyme N6-(dihydrolipoyl)lysine. 3-Methylbutanoyl-CoA + Enzyme N6-(dihydrolipoyl)lysine <=> CoA + [Dihydrolipoyllysine-residue (2-methylpropanoyl)transferase] S-(3-methylbutanoyl)dihydrolipoyllysine (R04097, EC 2.3.1.168). Catalysed by 2-oxoisovalerate dehydrogenase E2 component (dihydrolipoyl transacylase): R2B67_18255, R2B67_18340.
(4) Enzyme N6-(dihydrolipoyl)lysine <=> Enzyme N6-(lipoyl)lysine. Reaction R07618 (lpdA), as in step 6 of reaction sequence 2.
(5) From the product of step 3: 3-Methylbutanoyl-CoA <=> 3-Methylcrotonyl-CoA. 3-Methylbutanoyl-CoA + FAD <=> 3-Methylcrotonyl-CoA + FADH2 (R04095, EC 1.3.8.7). Catalysed by acyl-CoA dehydrogenase: R2B67_06490, R2B67_30200, R2B67_33205.
(6) 3-Methylcrotonyl-CoA <=> 3-Methylglutaconyl-CoA. ATP + 3-Methylcrotonyl-CoA + HCO3- <=> ADP + Orthophosphate + 3-Methylglutaconyl-CoA (R04138, EC 6.4.1.4). Catalysed by 3-methylcrotonyl-CoA carboxylase alpha subunit: R2B67_24045; 3-methylcrotonyl-CoA carboxylase beta subunit: R2B67_24050.
(7) 3-Methylglutaconyl-CoA <=> (S)-3-Hydroxy-3-methylglutaryl-CoA. Reaction R02085. No gene is listed for this step.
(8) (S)-3-Hydroxy-3-methylglutaryl-CoA <=> Acetoacetate. (S)-3-Hydroxy-3-methylglutaryl-CoA <=> Acetyl-CoA + Acetoacetate (R01360, EC 4.1.3.4). Catalysed by hydroxymethylglutaryl-CoA lyase: R2B67_24040.

Reaction sequence 61
(1) L-Glutamine <=> Carbamoyl phosphate. Reaction R00575 (carB, carA), as in step 2 of reaction sequence 25.
(2) Carbamoyl phosphate <=> N-Carbamoyl-L-aspartate. Carbamoyl phosphate + L-Aspartate <=> Orthophosphate + N-Carbamoyl-L-aspartate (R01397, EC 2.1.3.2). Catalysed by aspartate carbamoyltransferase catalytic subunit: R2B67_31265.
(3) N-Carbamoyl-L-aspartate <=> (S)-Dihydroorotate. (S)-Dihydroorotate + H2O <=> N-Carbamoyl-L-aspartate (R01993, EC 3.5.2.3). Catalysed by dihydroorotase: R2B67_31270.
(4) (S)-Dihydroorotate <=> Orotate. (S)-Dihydroorotate + Fumarate <=> Orotate + Succinate (R01867, EC 1.3.98.1). Catalysed by dihydroorotate dehydrogenase (fumarate): R2B67_34795. Alternatively: (S)-Dihydroorotate + Quinone <=> Orotate + Hydroquinone (R01868, EC 1.3.5.2). Catalysed by dihydroorotate dehydrogenase: R2B67_31290.
(5) Orotate + 5-Phospho-alpha-D-ribose 1-diphosphate <=> Orotidine 5'-phosphate. Orotidine 5'-phosphate + Diphosphate <=> Orotate + 5-Phospho-alpha-D-ribose 1-diphosphate (R01870, EC 2.4.2.10). Catalysed by orotate phosphoribosyltransferase: pyrE (R2B67_19255).
(6) Orotidine 5'-phosphate <=> UMP. Orotidine 5'-phosphate <=> UMP + CO2 (R00965, EC 4.1.1.23). Catalysed by orotidine-5'-phosphate decarboxylase: pyrF (R2B67_31295).

Reaction sequence 62 (genes listed for only part of it)
(1) Phenylacetic acid <=> Phenylacetyl-CoA. ATP + Phenylacetic acid + CoA <=> AMP + Diphosphate + Phenylacetyl-CoA (R02539, EC 6.2.1.30). Catalysed by phenylacetate-CoA ligase: paaK (R2B67_35145).
(2) Phenylacetyl-CoA <=> 2-(1,2-Epoxy-1,2-dihydrophenyl)acetyl-CoA. Phenylacetyl-CoA + Oxygen + NADPH + H+ <=> 2-(1,2-Epoxy-1,2-dihydrophenyl)acetyl-CoA + H2O + NADP+ (R09838, EC 1.14.13.149). Catalysed by ring-1,2-phenylacetyl-CoA epoxidase subunit PaaA: paaA (R2B67_18210); ring-1,2-phenylacetyl-CoA epoxidase subunit PaaB: paaB (R2B67_18205); ring-1,2-phenylacetyl-CoA epoxidase subunit PaaC: paaC (R2B67_18200); ring-1,2-phenylacetyl-CoA epoxidase subunit PaaD: paaD (R2B67_18195); ring-1,2-phenylacetyl-CoA epoxidase subunit PaaE: R2B67_18190.
(3) 2-(1,2-Epoxy-1,2-dihydrophenyl)acetyl-CoA <=> 2-Oxepin-2(3H)-ylideneacetyl-CoA (R09837, EC 5.3.3.18). Catalysed by 2-(1,2-epoxy-1,2-dihydrophenyl)acetyl-CoA isomerase: R2B67_10965, R2B67_14330.
(4) 2-Oxepin-2(3H)-ylideneacetyl-CoA <=> 3-Oxo-5,6-dehydrosuberyl-CoA semialdehyde. Reaction R09836. No gene is listed for this step.
(5) 3-Oxo-5,6-dehydrosuberyl-CoA semialdehyde <=> 3-Oxo-5,6-dehydrosuberyl-CoA. Reaction R09820. No gene is listed for this step.
(6) 3-Oxo-5,6-dehydrosuberyl-CoA <=> 5-Carboxy-2-pentenoyl-CoA. 3-Oxo-5,6-dehydrosuberyl-CoA + CoA <=> 5-Carboxy-2-pentenoyl-CoA + Acetyl-CoA (R09839, EC 2.3.1.223). Catalysed by 2-(1,2-epoxy-1,2-dihydrophenyl)acetyl-CoA isomerase: R2B67_10965, R2B67_14330.
(7) 5-Carboxy-2-pentenoyl-CoA <=> (3S)-3-Hydroxyadipyl-CoA. 5-Carboxy-2-pentenoyl-CoA + H2O <=> (3S)-3-Hydroxyadipyl-CoA (R06942, EC 4.2.1.17). Catalysed by enoyl-CoA hydratase: R2B67_04725, R2B67_09275; 3-hydroxyacyl-CoA dehydrogenase / enoyl-CoA hydratase / 3-hydroxybutyryl-CoA epimerase: R2B67_03465.
(8) (3S)-3-Hydroxyadipyl-CoA <=> 3-Oxoadipyl-CoA. (3S)-3-Hydroxyadipyl-CoA + NAD+ <=> 3-Oxoadipyl-CoA + NADH + H+ (R06941, EC 1.1.1.157, 1.1.1.35). Catalysed by 3-hydroxybutyryl-CoA dehydrogenase: R2B67_04470, R2B67_05505, R2B67_09705, R2B67_30710, R2B67_34760; 3-hydroxyacyl-CoA dehydrogenase / enoyl-CoA hydratase / 3-hydroxybutyryl-CoA epimerase: R2B67_03465.
(9) 3-Oxoadipyl-CoA <=> Succinyl-CoA. Succinyl-CoA + Acetyl-CoA <=> CoA + 3-Oxoadipyl-CoA (R00829, EC 2.3.1.16). Catalysed by acetyl-CoA acyltransferase: R2B67_06075.

Reaction sequence 63 (genes listed for only part of it)
(1) Phosphoenolpyruvate + D-Erythrose 4-phosphate <=> 2-Dehydro-3-deoxy-D-arabino-heptonate 7-phosphate. Phosphoenolpyruvate + D-Erythrose 4-phosphate + H2O <=> 2-Dehydro-3-deoxy-D-arabino-heptonate 7-phosphate + Orthophosphate (R01826, EC 2.5.1.54). Catalysed by 3-deoxy-7-phosphoheptulonate synthase: R2B67_04360, R2B67_27935.
(2) 2-Dehydro-3-deoxy-D-arabino-heptonate 7-phosphate <=> 3-Dehydroquinate. 2-Dehydro-3-deoxy-D-arabino-heptonate 7-phosphate <=> 3-Dehydroquinate + Orthophosphate (R03083, EC 4.2.3.4). Catalysed by shikimate kinase / 3-dehydroquinate synthase: aroB (R2B67_31225).
(3) 3-Dehydroquinate <=> 3-Dehydroshikimate. 3-Dehydroquinate <=> 3-Dehydroshikimate + H2O (R03084, EC 4.2.1.10). Catalysed by 3-dehydroquinate dehydratase II: aroQ (R2B67_31230).
(4) 3-Dehydroshikimate <=> Shikimate. Reaction R02413. No gene is listed for this step.
(5) Shikimate <=> Shikimate 3-phosphate. ATP + Shikimate <=> ADP + Shikimate 3-phosphate (R02412, EC 2.7.1.71). Catalysed by shikimate kinase / 3-dehydroquinate synthase: aroB.
(6) Shikimate 3-phosphate <=> 5-O-(1-Carboxyvinyl)-3-phosphoshikimate. Phosphoenolpyruvate + Shikimate 3-phosphate <=> Orthophosphate + 5-O-(1-Carboxyvinyl)-3-phosphoshikimate (R03460, EC 2.5.1.19). Catalysed by 3-phosphoshikimate 1-carboxyvinyltransferase: aroA (R2B67_04385), aroA (R2B67_10580).
(7) 5-O-(1-Carboxyvinyl)-3-phosphoshikimate <=> Chorismate. 5-O-(1-Carboxyvinyl)-3-phosphoshikimate <=> Chorismate + Orthophosphate (R01714, EC 4.2.3.5). Catalysed by chorismate synthase: aroC (R2B67_31220).

Reaction sequence 64
(1) Chorismate <=> Anthranilate. Chorismate + Ammonia <=> Anthranilate + Pyruvate + H2O (R00985, EC 4.1.3.27). Catalysed by anthranilate synthase component I: R2B67_28325. Alternatively: Chorismate + L-Glutamine <=> Anthranilate + Pyruvate + L-Glutamate (R00986, EC 4.1.3.27). Catalysed by anthranilate synthase component I: R2B67_28325.
(2) Anthranilate <=> N-(5-Phospho-D-ribosyl)anthranilate. N-(5-Phospho-D-ribosyl)anthranilate + Diphosphate <=> Anthranilate + 5-Phospho-alpha-D-ribose 1-diphosphate (R01073, EC 2.4.2.18). Catalysed by anthranilate phosphoribosyltransferase: trpD (R2B67_27810).
(3) N-(5-Phospho-D-ribosyl)anthranilate <=> 1-(2-Carboxyphenylamino)-1-deoxy-D-ribulose 5-phosphate (R03509, EC 5.3.1.24). Catalysed by phosphoribosyl isomerase A: priA.
(4) 1-(2-Carboxyphenylamino)-1-deoxy-D-ribulose 5-phosphate <=> Indoleglycerol phosphate. 1-(2-Carboxyphenylamino)-1-deoxy-D-ribulose 5-phosphate <=> Indoleglycerol phosphate + CO2 + H2O (R03508, EC 4.1.1.48). Catalysed by indole-3-glycerol phosphate synthase: trpC (R2B67_28345).
(5) Indoleglycerol phosphate <=> L-Tryptophan. L-Serine + Indoleglycerol phosphate <=> L-Tryptophan + D-Glyceraldehyde 3-phosphate + H2O (R02722, EC 4.2.1.20). Catalysed by tryptophan synthase alpha chain: trpA (R2B67_28360); tryptophan synthase beta chain: trpB (R2B67_28355); tryptophan synthase beta chain: R2B67_11970.

Reaction sequence 65
(1) 5-Amino-6-(1-D-ribitylamino)uracil <=> 5-Amino-5-(4-hydroxybenzyl)-6-(D-ribitylimino)-5,6-dihydrouracil. 5-Amino-6-(1-D-ribitylamino)uracil + L-Tyrosine + S-Adenosyl-L-methionine <=> 5-Amino-5-(4-hydroxybenzyl)-6-(D-ribitylimino)-5,6-dihydrouracil + Iminoglycine + L-Methionine + 5'-Deoxyadenosine (R12161, EC 2.5.1.147). Catalysed by FO synthase: R2B67_21015.
(2) 5-Amino-5-(4-hydroxybenzyl)-6-(D-ribitylimino)-5,6-dihydrouracil <=> 7,8-Didemethyl-8-hydroxy-5-deazariboflavin. 5-Amino-5-(4-hydroxybenzyl)-6-(D-ribitylimino)-5,6-dihydrouracil + S-Adenosyl-L-methionine <=> 7,8-Didemethyl-8-hydroxy-5-deazariboflavin + Ammonia + L-Methionine + 5'-Deoxyadenosine (R12162, EC 4.3.1.32). Catalysed by FO synthase: R2B67_21015.
(3) New starting compound: (2S)-2-Phospholactate <=> (2S)-Lactyl-2-diphospho-5'-guanosine. (2S)-2-Phospholactate + GTP <=> (2S)-Lactyl-2-diphospho-5'-guanosine + Diphosphate (R09397, EC 2.7.7.68). Catalysed by 2-phospho-L-lactate/phosphoenolpyruvate guanylyltransferase: cofC (R2B67_08375).
(4) (2S)-Lactyl-2-diphospho-5'-guanosine + 7,8-Didemethyl-8-hydroxy-5-deazariboflavin <=> Coenzyme F420-0. 7,8-Didemethyl-8-hydroxy-5-deazariboflavin + (2S)-Lactyl-2-diphospho-5'-guanosine <=> Coenzyme F420-0 + GMP (R09398, EC 2.7.8.28). Catalysed by LPPG:FO 2-phospho-L-lactate transferase: cofD (R2B67_22615).
(5) Coenzyme F420-0 <=> Coenzyme F420-1. Coenzyme F420-0 + GTP + L-Glutamate <=> Coenzyme F420-1 + GDP + Orthophosphate (R09399, EC 6.3.2.31). Catalysed by dehydro coenzyme F420 reductase / coenzyme F420-0:L-glutamate ligase / coenzyme F420-1:gamma-L-glutamate ligase: R2B67_22610.
(6) Coenzyme F420-1 <=> Coenzyme F420. Coenzyme F420-1 + GTP + L-Glutamate <=> Coenzyme F420 + GDP + Orthophosphate (R09400, EC 6.3.2.34). Catalysed by dehydro coenzyme F420 reductase / coenzyme F420-0:L-glutamate ligase / coenzyme F420-1:gamma-L-glutamate ligase: R2B67_22610.

Reaction sequence 66 (genes listed for only part of it)
(1) Sulfur-carrier protein <=> Adenylyl-[sulfur-carrier protein]. Reaction R07459. No gene is listed for this step.
(2) Adenylyl-[sulfur-carrier protein] <=> Thiocarboxy-[sulfur-carrier protein]. Reaction R07461. No gene is listed for this step.
(3) New starting compound: Glycine <=> Iminoglycine. Glycine + Oxygen <=> Iminoglycine + Hydrogen peroxide (R07463, EC 1.4.3.19). Catalysed by glycine oxidase: thiO (R2B67_27975).
(4) 1-Deoxy-D-xylulose 5-phosphate + Iminoglycine + Thiocarboxy-[sulfur-carrier protein] <=> 2-[(2R,5Z)-2-Carboxy-4-methylthiazol-5(2H)-ylidene]ethyl phosphate. 1-Deoxy-D-xylulose 5-phosphate + Iminoglycine + Thiocarboxy-[sulfur-carrier protein] <=> 2-[(2R,5Z)-2-Carboxy-4-methylthiazol-5(2H)-ylidene]ethyl phosphate + Sulfur-carrier protein + 2 H2O (R10247, EC 2.8.1.10). Catalysed by thiazole synthase: R2B67_15400, R2B67_27965.
(5) 2-[(2R,5Z)-2-Carboxy-4-methylthiazol-5(2H)-ylidene]ethyl phosphate <=> 2-(2-Carboxy-4-methylthiazol-5-yl)ethyl phosphate. Reaction R09977. No gene is listed for this step.
(6) New starting compound: Aminoimidazole ribotide <=> 4-Amino-2-methyl-5-(phosphooxymethyl)pyrimidine. Aminoimidazole ribotide + S-Adenosyl-L-methionine <=> 4-Amino-2-methyl-5-(phosphooxymethyl)pyrimidine + 5'-Deoxyadenosine + L-Methionine + Formate + CO (R03472, EC 4.1.99.17). Catalysed by phosphomethylpyrimidine synthase: thiC (R2B67_17670).
(7) 4-Amino-2-methyl-5-(phosphooxymethyl)pyrimidine <=> 4-Amino-5-hydroxymethyl-2-methylpyrimidine diphosphate. ATP + 4-Amino-2-methyl-5-(phosphooxymethyl)pyrimidine <=> ADP + 4-Amino-5-hydroxymethyl-2-methylpyrimidine diphosphate (R04509, EC 2.7.4.7). Catalysed by hydroxymethylpyrimidine/phosphomethylpyrimidine kinase: thiD (R2B67_08345).
(8) 4-Amino-5-hydroxymethyl-2-methylpyrimidine diphosphate + 2-(2-Carboxy-4-methylthiazol-5-yl)ethyl phosphate <=> Thiamin monophosphate. 4-Amino-5-hydroxymethyl-2-methylpyrimidine diphosphate + 2-(2-Carboxy-4-methylthiazol-5-yl)ethyl phosphate <=> Thiamin monophosphate + Diphosphate + CO2 (R10712, EC 2.5.1.3). Catalysed by thiamine-phosphate pyrophosphorylase: thiE (R2B67_27995).
(9) Thiamin monophosphate <=> Thiamin diphosphate. ATP + Thiamin monophosphate <=> ADP + Thiamin diphosphate (R00617, EC 2.7.4.16). Catalysed by thiamine-monophosphate kinase: R2B67_08350.

Reaction sequence 67 (genes listed for only part of it)
(1) trans-Cinnamate <=> cis-3-(3-Carboxyethenyl)-3,5-cyclohexadiene-1,2-diol. trans-Cinnamate + Oxygen + NADH + H+ <=> cis-3-(3-Carboxyethenyl)-3,5-cyclohexadiene-1,2-diol + NAD+ (R06783, EC 1.14.12.19). Catalysed by 3-phenylpropionate/trans-cinnamate dioxygenase ferredoxin reductase component: R2B67_26035, R2B67_27985; 3-phenylpropionate/trans-cinnamate dioxygenase ferredoxin component: R2B67_28960.
(2) cis-3-(3-Carboxyethenyl)-3,5-cyclohexadiene-1,2-diol <=> trans-2,3-Dihydroxycinnamate. Reaction R06785. No gene is listed for this step.
(3) From the substrate of step 1: trans-Cinnamate <=> trans-3-Hydroxycinnamate. Reaction R06781. No gene is listed for this step.
(4) trans-3-Hydroxycinnamate <=> trans-2,3-Dihydroxycinnamate. trans-3-Hydroxycinnamate + Oxygen + NADH + H+ <=> trans-2,3-Dihydroxycinnamate + H2O + NAD+ (R06787, EC 1.14.13.127). Catalysed by 3-(3-hydroxy-phenyl)propionate hydroxylase: R2B67_01945, R2B67_07480.
(5) trans-2,3-Dihydroxycinnamate <=> 2-Hydroxy-6-ketononatrienedioate. Reaction R06788. No gene is listed for this step.
(6) 2-Hydroxy-6-ketononatrienedioate <=> 2-Hydroxy-2,4-pentadienoate. Reaction R06789. No gene is listed for this step.
(7) 2-Hydroxy-2,4-pentadienoate <=> 4-Hydroxy-2-oxopentanoate. 2-Hydroxy-2,4-pentadienoate + H2O <=> 4-Hydroxy-2-oxopentanoate (R02601, EC 4.2.1.80). Catalysed by 2-keto-4-pentenoate hydratase: mhpD (R2B67_01915).
(8) 4-Hydroxy-2-oxopentanoate <=> Acetaldehyde. Acetaldehyde + Pyruvate <=> 4-Hydroxy-2-oxopentanoate (R00750, EC 4.1.3.39). Catalysed by 4-hydroxy 2-oxovalerate aldolase: dmpG (R2B67_01905), R2B67_33980.
(9) Acetaldehyde <=> Acetyl-CoA. Acetaldehyde + CoA + NAD+ <=> Acetyl-CoA + NADH + H+ (R00228, EC 1.2.1.10). Catalysed by acetaldehyde dehydrogenase: R2B67_01910.

Reaction sequence 68 (genes listed for only part of it)
(1) D-Glucose 1-phosphate <=> ADP-glucose. ATP + D-Glucose 1-phosphate <=> Diphosphate + ADP-glucose (R00948, EC 2.7.7.27). Catalysed by glucose-1-phosphate adenylyltransferase: glgC (R2B67_02135).
(2) ADP-glucose <=> Amylose. Reaction R02421. No gene is listed for this step.
(3) Amylose <=> Starch (R02110, EC 2.4.1.18). Catalysed by 1,4-alpha-glucan branching enzyme: glgB (R2B67_09425).
(4) Starch <=> Maltodextrin. Starch + n H2O <=> (n+1) Maltodextrin (R11261, EC 3.2.1.68). Catalysed by isoamylase: glgX (R2B67_05695), glgX (R2B67_09295).
(5) Maltodextrin <=> 1-alpha-D-[(1->4)-alpha-D-Glucosyl](n-1)-alpha-D-glucopyranoside (R01824, EC 5.4.99.15). Catalysed by (1->4)-alpha-D-glucan 1-alpha-D-glucosylmutase: treY (R2B67_05700).
(6) 1-alpha-D-[(1->4)-alpha-D-Glucosyl](n-1)-alpha-D-glucopyranoside <=> alpha,alpha-Trehalose. 1-alpha-D-[(1->4)-alpha-D-Glucosyl](n-1)-alpha-D-glucopyranoside + H2O <=> alpha,alpha-Trehalose + Maltodextrin (R11256, EC 3.2.1.141). Catalysed by maltooligosyltrehalose trehalohydrolase: treZ (R2B67_05740).

Reaction sequence 69 (genes listed for only part of it)
(1) L-Tryptophan <=> L-Formylkynurenine. L-Tryptophan + Oxygen <=> L-Formylkynurenine (R00678, EC 1.13.11.11). Catalysed by tryptophan 2,3-dioxygenase: R2B67_19280.
(2) L-Formylkynurenine <=> L-Kynurenine. Reaction R01959. No gene is listed for this step.
(3) L-Kynurenine <=> 3-Hydroxy-L-kynurenine. Reaction R01960. No gene is listed for this step.
(4) 3-Hydroxy-L-kynurenine <=> 3-Hydroxyanthranilate. 3-Hydroxy-L-kynurenine + H2O <=> 3-Hydroxyanthranilate + L-Alanine (R02668, EC 3.7.1.3). Catalysed by kynureninase: kynU (R2B67_19285).
(5) 3-Hydroxyanthranilate <=> 2-Amino-3-carboxymuconate semialdehyde. Reaction R02665. No gene is listed for this step.
(6) 2-Amino-3-carboxymuconate semialdehyde <=> Quinolinate. Quinolinate + H2O <=> 2-Amino-3-carboxymuconate semialdehyde (R04293). Non-enzymatic.
(7) Quinolinate <=> Nicotinate D-ribonucleotide. Reaction R03348 (nadC), as in step 3 of reaction sequence 31.
(8) Nicotinate D-ribonucleotide <=> Deamino-NAD+. Reaction R03005 (nadD, R2B67_29730), as in step 4 of reaction sequence 31.
(9) Deamino-NAD+ <=> NAD+. Reaction R00257 (R2B67_27240), as in step 5 of reaction sequence 31.

Reaction sequence 70 (genes listed for only part of it)
(1) Uracil <=> 5,6-Dihydrouracil. Reaction R00978 or R00977. No gene is listed for this step.
(2) 5,6-Dihydrouracil <=> 3-Ureidopropionate. 5,6-Dihydrouracil + H2O <=> 3-Ureidopropionate (R02269, EC 3.5.2.2). Catalysed by dihydropyrimidinase: hydA (R2B67_04805).
(3) 3-Ureidopropionate <=> beta-Alanine. 3-Ureidopropionate + H2O <=> beta-Alanine + CO2 + Ammonia (R00905, EC 3.5.1.6). Catalysed by beta-ureidopropionase: R2B67_04815; beta-ureidopropionase / N-carbamoyl-L-amino-acid hydrolase: R2B67_22400.
(4) New starting compound: Thymine <=> (R)-5,6-Dihydrothymine. Reaction R01415 or R11026. No gene is listed for this step.
(5) (R)-5,6-Dihydrothymine <=> (R)-3-Ureidoisobutyrate. (R)-5,6-Dihydrothymine + H2O <=> (R)-3-Ureidoisobutyrate (R03055, EC 3.5.2.2). Catalysed by dihydropyrimidinase: hydA.
(6) (R)-3-Ureidoisobutyrate <=> (R)-3-Amino-2-methylpropanoate. (R)-3-Ureidoisobutyrate + H2O <=> (R)-3-Amino-2-methylpropanoate + CO2 + Ammonia (R04666, EC 3.5.1.6). Catalysed by beta-ureidopropionase: R2B67_04815; beta-ureidopropionase / N-carbamoyl-L-amino-acid hydrolase: R2B67_22400.

Reaction sequence 71 (genes listed for only part of it)
(1) L-Tyrosine <=> 3-(4-Hydroxyphenyl)pyruvate. L-Tyrosine + 2-Oxoglutarate <=> 3-(4-Hydroxyphenyl)pyruvate + L-Glutamate (R00734, EC 2.6.1.1, 2.6.1.9). Catalysed by aspartate aminotransferase: R2B67_13570; histidinol-phosphate aminotransferase: hisC, R2B67_28265, cobC.
(2) 3-(4-Hydroxyphenyl)pyruvate <=> Homogentisate. 3-(4-Hydroxyphenyl)pyruvate + Oxygen <=> Homogentisate + CO2 (R02521, EC 1.13.11.27). Catalysed by 4-hydroxyphenylpyruvate dioxygenase: hppD (R2B67_23165).
(3) Homogentisate <=> 4-Maleylacetoacetate. Homogentisate + Oxygen <=> 4-Maleylacetoacetate (R02519, EC 1.13.11.5). Catalysed by homogentisate 1,2-dioxygenase: hmgA (R2B67_30050).
(4) 4-Maleylacetoacetate <=> 4-Fumarylacetoacetate. Reaction R03181. No gene is listed for this step.
(5) 4-Fumarylacetoacetate <=> Acetoacetate + Fumarate. Acetoacetate + Fumarate <=> 4-Fumarylacetoacetate + H2O (R01364, EC 3.7.1.2). Catalysed by fumarylacetoacetase: fahA (R2B67_13920).

Reaction sequence 72 (genes listed for only part of it)
(1) L-Valine <=> 3-Methyl-2-oxobutanoic acid. Reaction R01214 (R2B67_08745, R2B67_30975), as in step 5 of reaction sequence 4.
(2) 3-Methyl-2-oxobutanoic acid <=> 2-Dehydropantoate. 5,10-Methylenetetrahydrofolate + 3-Methyl-2-oxobutanoic acid + H2O <=> Tetrahydrofolate + 2-Dehydropantoate (R01226, EC 2.1.2.11). Catalysed by 3-methyl-2-oxobutanoate hydroxymethyltransferase: panB (R2B67_27215).
(3) 2-Dehydropantoate <=> (R)-Pantoate. Reaction R02472. No gene is listed for this step.
(4) New starting compound: L-Aspartate <=> beta-Alanine. L-Aspartate <=> beta-Alanine + CO2 (R00489, EC 4.1.1.11, 4.1.1.15). Catalysed by aspartate 1-decarboxylase: R2B67_02245, R2B67_02645; glutamate decarboxylase: R2B67_20155; tyrosine decarboxylase / aspartate 1-decarboxylase: mfnA (R2B67_12040).
(5) (R)-Pantoate + beta-Alanine <=> Pantothenate. ATP + (R)-Pantoate + beta-Alanine <=> AMP + Diphosphate + Pantothenate (R02473, EC 6.3.2.1). Catalysed by pantoate--beta-alanine ligase: panC (R2B67_20320).

Reaction sequence 73 (genes listed for only part of it)
(1) Acetyl-CoA <=> Malonyl-CoA. ATP + Acetyl-CoA + HCO3- <=> ADP + Orthophosphate + Malonyl-CoA (R00742, EC 6.4.1.2). Catalysed by acetyl-CoA/propionyl-CoA/long-chain acyl-CoA carboxylase, biotin carboxylase, biotin carboxyl carrier protein: R2B67_12365.
(2) Malonyl-CoA <=> Malonyl-[acyl-carrier protein]. Malonyl-CoA + Acyl-carrier protein <=> CoA + Malonyl-[acyl-carrier protein] (R01626, EC 2.3.1.39). Catalysed by [acyl-carrier-protein] S-malonyltransferase: R2B67_26535.
(3) From the substrate of step 1: Acetyl-CoA <=> Acetyl-[acyl-carrier protein]. Reaction R01624. No gene is listed for this step.
(4) Acetyl-[acyl-carrier protein] + Malonyl-[acyl-carrier protein] <=> Acetoacetyl-[acp]. Acetyl-[acyl-carrier protein] + Malonyl-[acyl-carrier protein] <=> Acetoacetyl-[acp] + CO2 + Acyl-carrier protein (R04355, EC 2.3.1.179). Catalysed by 3-oxoacyl-[acyl-carrier-protein] synthase II: R2B67_05315, fabF (R2B67_26520), R2B67_34210.
Alternative to steps 3-4: Acetyl-CoA + Malonyl-[acyl-carrier protein] <=> Acetoacetyl-[acp]. Acetyl-CoA + Malonyl-[acyl-carrier protein] <=> Acetoacetyl-[acp] + CoA + CO2 (R10707, EC 2.3.1.180). Catalysed by 3-oxoacyl-[acyl-carrier-protein] synthase III: R2B67_04135, R2B67_19995, R2B67_26530, R2B67_34205.

Reaction sequence 74 (genes listed for only part of it)
(1) D-Gluconic acid <=> 2-Dehydro-3-deoxy-D-gluconate. Reaction R01538. No gene is listed for this step.
(2) 2-Dehydro-3-deoxy-D-gluconate <=> 2-Dehydro-3-deoxy-6-phospho-D-gluconate. ATP + 2-Dehydro-3-deoxy-D-gluconate <=> ADP + 2-Dehydro-3-deoxy-6-phospho-D-gluconate (R01541, EC 2.7.1.45). Catalysed by 2-dehydro-3-deoxygluconokinase: R2B67_11870.
(3) 2-Dehydro-3-deoxy-6-phospho-D-gluconate <=> D-Glyceraldehyde 3-phosphate + Pyruvate (R05605, EC 4.1.2.14). Catalysed by 2-dehydro-3-deoxyphosphogluconate aldolase / (4S)-4-hydroxy-2-oxoglutarate aldolase: eda (R2B67_27015).
(4) D-Glyceraldehyde 3-phosphate <=> 3-Phospho-D-glyceroyl phosphate. Reaction R01061 (R2B67_03180, gap), as in step 6 of reaction sequence 6.
(5) 3-Phospho-D-glyceroyl phosphate <=> 3-Phospho-D-glycerate. Reaction R01512 (R2B67_28850), as in step 7 of reaction sequence 6.

Reaction sequence 75
(1) GTP <=> (8S)-3',8-Cyclo-7,8-dihydroguanosine 5'-triphosphate. GTP + S-Adenosyl-L-methionine + Reduced acceptor <=> (8S)-3',8-Cyclo-7,8-dihydroguanosine 5'-triphosphate + 5'-Deoxyadenosine + L-Methionine + Acceptor (R09394, EC 4.1.99.22). Catalysed by GTP 3',8-cyclase: moaA (R2B67_29385).
(2) (8S)-3',8-Cyclo-7,8-dihydroguanosine 5'-triphosphate <=> Precursor Z. (8S)-3',8-Cyclo-7,8-dihydroguanosine 5'-triphosphate + H2O <=> Precursor Z + Diphosphate (R11372, EC 4.6.1.17). Catalysed by cyclic pyranopterin monophosphate synthase: moaC (R2B67_21450).
(3) Precursor Z <=> Molybdopterin. Precursor Z + 2 Thiocarboxy-[sulfur-carrier protein] <=> Molybdopterin + 2 Sulfur-carrier protein (R09395, EC 2.8.1.12). Catalysed by molybdopterin synthase catalytic subunit: R2B67_10650.

This pathway is Metabolic pathways - Streptomyces cyaneofuscatus.
KEGG pathway scye01100
